reductive glycine pathway of autotrophic CO2 fixation in an organism or community that the file does not name
Subsystem of MGYG000316505.gff (ParkinsonLab/ChickenGIT_modeling), a genome-scale metabolic model of an organism or community that the file does not name. It holds 7 reactions and 3 genes.

reaction | equation | compartment | EC | gene rule | PMID
rxn00175_c0: Acetate:CoA ligase (AMP-forming) | ATP + CoA + Acetate → PPi + H+ + AMP + Acetyl-CoA | cytosol | 6.2.1.1 | - | -
rxn00225_c0: ATP:acetate phosphotransferase | ATP + Acetate ⇌ ADP + Acetylphosphate | cytosol | 2.7.2.1 | MGYG000316505_15_12869_11688 | -
rxn00226_c0: ATP:acetate adenylyltransferase | ATP + Acetate → PPi + Acetyl adenylate | cytosol | 6.2.1.1 | - | -
rxn00176_c0: acetyl adenylate:CoA acetyltransferase | CoA + Acetyl adenylate → H+ + AMP + Acetyl-CoA | cytosol | 6.2.1.1 | - | -
rxn00690_c0: Formate:tetrahydrofolate ligase (ADP-forming) | ATP + Formate + Tetrahydrofolate → Phosphate + ADP + 10-Formyltetrahydrofolate | cytosol | 6.3.4.3 | MGYG000316505_5_35295_36947 | -
rxn01211_c0: 5,10-Methenyltetrahydrofolate 5-hydrolase(decyclizing) | H2O + 5-10-Methenyltetrahydrofolate ⇌ H+ + 10-Formyltetrahydrofolate | cytosol | 3.5.4.9 | MGYG000316505_5_14471_15304 | -
rxn00907_c0: 5,10-methylenetetrahydrofolate:NADP+ oxidoreductase | NADP + 5-10-Methylenetetrahydrofolate ⇌ NADPH + 5-10-Methenyltetrahydrofolate | cytosol | 1.5.1.5 | MGYG000316505_5_14471_15304 | -

Genes: MGYG000316505_15_12869_11688, MGYG000316505_5_35295_36947, MGYG000316505_5_14471_15304